H. lacustris strain nies (asaldivar93/haematococcus_lacustris): G_beta-Alanine metabolism
Organism: an organism or community that the file does not name
3 reactions and 2 genes.
The model file names no subsystems; reactions are grouped by the subsystem or pathway that their identifiers have in BiGG, VMH, KEGG or MetaCyc, so a group may be only a fragment of its pathway.

reaction | equation | compartment | EC | gene rule | PMID
primary-amine oxidase | 1,3-Diaminopropane + H2O + O2 => beta-Aminopropion aldehyde + Hydrogen peroxide + Ammonium | chloroplast | - | - | -
3-aminopropanal:NAD+ oxidoreductase | beta-Aminopropion aldehyde + H2O + NAD+ => beta-Alanine + 2 H+ + NADH | chloroplast | - | GFH17573.1 | -
Propanoyl-CoA:(acceptor) 2,3-oxidoreductase | FAD + Propanoyl-CoA <=> FADH2 + Propenoyl-CoA | mitochondrion | 1.3.8.7 | GFH06166.1 | -

Genes: GFH17573.1, GFH06166.1